One subsystem of Rhodosporidium toruloides-GEM_v1.3.0 (ranaabarghout/kinGEMs), a genome-scale metabolic model of Rhodotorula toruloides NP11: 4 reactions and 4 genes.
The model file names no subsystems; reactions are grouped by the subsystem or pathway that their identifiers have in BiGG, VMH, KEGG or MetaCyc, so a group may be only a fragment of its pathway.

1. 4-aminobenzoate synthase, EC 4.1.3.38
   4-amino-4-deoxychorismate => 4-aminobenzoate + H+ + pyruvate  (cytoplasm)
   Genes: RHTO_04877
   Note: Identified by MENECO to produce biomass components

2. dihydroneopterin monophosphate dephosphorylase, EC 3.6.-.-
   7,8-dihydroneopterin 3'-phosphate + H2O => 7,8-dihydroneopterin + phosphate  (cytoplasm)
   Genes: RHTO_08050
   Note: Included by getModelFromHomology

3. pyridoxal kinase
   ATP + pyridoxal => ADP + H+ + pyridoxal 5'-phosphate  (cytoplasm)
   Genes: RHTO_07984
   Note: Included by getModelFromHomology

4. D-ribulose 5-phosphate,D-glyceraldehyde 3-phosphate pyridoxal 5-phosphate-lyase, EC 3.5.1.2, 4.3.3.6
   D-ribulose 5-phosphate + glyceraldehyde 3-phosphate + L-glutamine => H+ + 3 H2O + L-glutamate + phosphate + pyridoxal 5'-phosphate  (cytoplasm)
   Genes: RHTO_04321
   Note: Included by getModelFromHomology

Genes: RHTO_04877, RHTO_08050, RHTO_07984, RHTO_04321

Subsystem: Cofactor and Prosthetic Group Biosynthesis